PWY-8443 in Roseicyclus elongatus
Subsystem of Roseibacterium-elongatum (paromita98/RECONSTRUCTION-OF-GENOME-SCALE-METABOLIC-MODEL), a genome-scale metabolic model of Roseicyclus elongatus. It holds 3 reactions and 2 genes.

1. L-serine ammonia-lyase, EC 4.3.1.17, 4.2.1.13
   L-Serine -> Pyruvate + NH3  (cytosol)

2. alanine racemase, EC 5.1.1.10, 5.1.1.1
   L-Alanine <-> D-Alanine  (cytosol)
   Genes: NZ_CP004372_1_2399588_2398569

3. L-threonine ammonia-lyase (2-oxobutanoate-forming), EC 4.3.1.19, 4.2.1.16
   L-Threonine -> NH3 + 2-Oxobutyrate  (cytosol)
   Genes: NZ_CP004372_1_1139499_1140656

Genes: NZ_CP004372_1_2399588_2398569, NZ_CP004372_1_1139499_1140656